A KEGG organism pathway
Organism: Enterobacter chengduensis (Prokaryotes > Bacteria > Enterobacteria > Enterobacter) (part 1 of 2)
The steps and any description are KEGG's general ones. This genome's genes are matched to them by orthology.

Reaction sequence 1:
(1) L-Glutamate => L-Glutamyl-tRNA(Glu). tRNA(Glu) + L-Glutamate + ATP <=> L-Glutamyl-tRNA(Glu) + Diphosphate + AMP (R05578, EC 6.1.1.17). Catalysed by glutamyl-tRNA synthetase: gltX (FY206_17720).
(2) L-Glutamyl-tRNA(Glu) => (S)-4-Amino-5-oxopentanoate. L-Glutamyl-tRNA(Glu) + NADPH + H+ <=> (S)-4-Amino-5-oxopentanoate + tRNA(Glu) + NADP+ (R04109, EC 1.2.1.70). Catalysed by glutamyl-tRNA reductase: hemA (FY206_14095).
(3) (S)-4-Amino-5-oxopentanoate => 5-Aminolevulinate. 5-Aminolevulinate <=> (S)-4-Amino-5-oxopentanoate (R02272, EC 5.4.3.8). Catalysed by glutamate-1-semialdehyde 2,1-aminomutase: hemL (FY206_04670).
(4) 5-Aminolevulinate => Porphobilinogen. 2 5-Aminolevulinate <=> Porphobilinogen + 2 H2O (R00036, EC 4.2.1.24). Catalysed by porphobilinogen synthase: hemB (FY206_05950).
(5) Porphobilinogen => Hydroxymethylbilane. 4 Porphobilinogen + H2O <=> Hydroxymethylbilane + 4 Ammonia (R00084, EC 2.5.1.61). Catalysed by hydroxymethylbilane synthase: hemC (FY206_23585).
(6) Hydroxymethylbilane => Uroporphyrinogen III. Hydroxymethylbilane <=> Uroporphyrinogen III + H2O (R03165, EC 4.2.1.75). Catalysed by uroporphyrinogen-III synthase: hemD (FY206_23590).
(7) Uroporphyrinogen III => Coproporphyrinogen III. Uroporphyrinogen III <=> Coproporphyrinogen III + 4 CO2 (R03197, EC 4.1.1.37). Catalysed by uroporphyrinogen decarboxylase: hemE (FY206_01210).
(8) Coproporphyrinogen III => Protoporphyrinogen IX. Coproporphyrinogen III + Oxygen <=> Protoporphyrinogen IX + 2 CO2 + 2 H2O (R03220, EC 1.3.3.3). Catalysed by coproporphyrinogen III oxidase: hemF (FY206_17890). Alternatively: Coproporphyrinogen III + 2 S-Adenosyl-L-methionine <=> Protoporphyrinogen IX + 2 CO2 + 2 L-Methionine + 2 5'-Deoxyadenosine (R06895, EC 1.3.98.3). Catalysed by oxygen-independent coproporphyrinogen III oxidase: hemN (FY206_24335).
(9) Protoporphyrinogen IX => Protoporphyrin. Protoporphyrinogen IX + 3 Quinone <=> Protoporphyrin + 3 Hydroquinone (R09489, EC 1.3.5.3). Catalysed by menaquinone-dependent protoporphyrinogen oxidase: hemG (FY206_23385).
(10) Protoporphyrin => Heme. Protoporphyrin + Fe2+ <=> Heme + 2 H+ (R00310, EC 4.98.1.1). Catalysed by protoporphyrin/coproporphyrin ferrochelatase: FY206_06540.

Reaction sequence 2:
(1) Malonyl-[acyl-carrier protein] => Malonyl-[acp] methyl ester. S-Adenosyl-L-methionine + Malonyl-[acyl-carrier protein] <=> S-Adenosyl-L-homocysteine + Malonyl-[acp] methyl ester (R09543, EC 2.1.1.197). Catalysed by malonyl-CoA O-methyltransferase: bioC (FY206_07920).
(2) Malonyl-[acp] methyl ester => 3-Ketoglutaryl-[acp] methyl ester. Malonyl-[acp] methyl ester + Malonyl-[acyl-carrier protein] <=> 3-Ketoglutaryl-[acp] methyl ester + CO2 + Acyl-carrier protein (R10115, EC 2.3.1.179, 2.3.1.41). Catalysed by 3-oxoacyl-[acyl-carrier-protein] synthase I: fabB (FY206_17360); 3-oxoacyl-[acyl-carrier-protein] synthase II: fabF (FY206_09940), FY206_15905.
(3) 3-Ketoglutaryl-[acp] methyl ester => 3-Hydroxyglutaryl-[acp] methyl ester. 3-Ketoglutaryl-[acp] methyl ester + NADPH + H+ <=> 3-Hydroxyglutaryl-[acp] methyl ester + NADP+ (R10116, EC 1.1.1.100). Catalysed by 3-oxoacyl-[acyl-carrier protein] reductase: FY206_07150, fabG (FY206_09930).
(4) 3-Hydroxyglutaryl-[acp] methyl ester => Enoylglutaryl-[acp] methyl ester. 3-Hydroxyglutaryl-[acp] methyl ester <=> Enoylglutaryl-[acp] methyl ester + H2O (R10117, EC 4.2.1.59). Catalysed by 3-hydroxyacyl-[acyl-carrier-protein] dehydratase: fabZ (FY206_04795).
(5) Enoylglutaryl-[acp] methyl ester => Glutaryl-[acp] methyl ester. Enoylglutaryl-[acp] methyl ester + NADPH + H+ <=> Glutaryl-[acp] methyl ester + NADP+ (R10118, EC 1.3.1.10). Catalysed by enoyl-[acyl-carrier protein] reductase I: fabI (FY206_13575).
(6) Glutaryl-[acp] methyl ester => 3-Ketopimeloyl-[acp] methyl ester. Glutaryl-[acp] methyl ester + Malonyl-[acyl-carrier protein] <=> 3-Ketopimeloyl-[acp] methyl ester + CO2 + Acyl-carrier protein (R10119, EC 2.3.1.179, 2.3.1.41). Catalysed by 3-oxoacyl-[acyl-carrier-protein] synthase I: fabB; 3-oxoacyl-[acyl-carrier-protein] synthase II: fabF, FY206_15905.
(7) 3-Ketopimeloyl-[acp] methyl ester => 3-Hydroxypimeloyl-[acp] methyl ester. 3-Ketopimeloyl-[acp] methyl ester + NADPH + H+ <=> 3-Hydroxypimeloyl-[acp] methyl ester + NADP+ (R10120, EC 1.1.1.100). Catalysed by 3-oxoacyl-[acyl-carrier protein] reductase: FY206_07150, fabG.
(8) 3-Hydroxypimeloyl-[acp] methyl ester => Enoylpimeloyl-[acp] methyl ester. 3-Hydroxypimeloyl-[acp] methyl ester <=> Enoylpimeloyl-[acp] methyl ester + H2O (R10121, EC 4.2.1.59). Catalysed by 3-hydroxyacyl-[acyl-carrier-protein] dehydratase: fabZ.
(9) Enoylpimeloyl-[acp] methyl ester => Pimeloyl-[acyl-carrier protein] methyl ester. Enoylpimeloyl-[acp] methyl ester + NADPH + H+ <=> Pimeloyl-[acyl-carrier protein] methyl ester + NADP+ (R10122, EC 1.3.1.10). Catalysed by enoyl-[acyl-carrier protein] reductase I: fabI.
(10) Pimeloyl-[acyl-carrier protein] methyl ester => Pimeloyl-[acyl-carrier protein]. Pimeloyl-[acyl-carrier protein] methyl ester + H2O <=> Pimeloyl-[acyl-carrier protein] + Methanol (R09725, EC 3.1.1.85). Catalysed by pimeloyl-[acyl-carrier protein] methyl ester esterase: bioH (FY206_22840).

Reaction sequence 3:
(1) GTP => 2,5-Diamino-6-(5-phospho-D-ribosylamino)pyrimidin-4(3H)-one. GTP + 4 H2O <=> Formate + 2,5-Diamino-6-(5-phospho-D-ribosylamino)pyrimidin-4(3H)-one + 2 Orthophosphate (R00425, EC 3.5.4.25). Catalysed by GTP cyclohydrolase II: ribA (FY206_13640).
(2) 2,5-Diamino-6-(5-phospho-D-ribosylamino)pyrimidin-4(3H)-one => 5-Amino-6-(5'-phosphoribosylamino)uracil. 2,5-Diamino-6-(5-phospho-D-ribosylamino)pyrimidin-4(3H)-one + H2O <=> 5-Amino-6-(5'-phosphoribosylamino)uracil + Ammonia (R03459, EC 3.5.4.26). Catalysed by diaminohydroxyphosphoribosylaminopyrimidine deaminase / 5-amino-6-(5-phosphoribosylamino)uracil reductase: ribD (FY206_06160).
(3) 5-Amino-6-(5'-phosphoribosylamino)uracil => 5-Amino-6-(5'-phospho-D-ribitylamino)uracil. 5-Amino-6-(5'-phospho-D-ribitylamino)uracil + NADP+ <=> 5-Amino-6-(5'-phosphoribosylamino)uracil + NADPH + H+ (R03458, EC 1.1.1.193). Catalysed by diaminohydroxyphosphoribosylaminopyrimidine deaminase / 5-amino-6-(5-phosphoribosylamino)uracil reductase: ribD.
(4) 5-Amino-6-(5'-phospho-D-ribitylamino)uracil => 5-Amino-6-(1-D-ribitylamino)uracil. 5-Amino-6-(5'-phospho-D-ribitylamino)uracil + H2O <=> 5-Amino-6-(1-D-ribitylamino)uracil + Orthophosphate (R07280, EC 3.1.3.104). Catalysed by FMN hydrolase / 5-amino-6-(5-phospho-D-ribitylamino)uracil phosphatase: FY206_08315; FMN hydrolase / 5-amino-6-(5-phospho-D-ribitylamino)uracil phosphatase: yigB (FY206_23550).
(5) New starting compound: D-Ribulose 5-phosphate => L-3,4-Dihydroxybutan-2-one 4-phosphate. D-Ribulose 5-phosphate <=> L-3,4-Dihydroxybutan-2-one 4-phosphate + Formate (R07281, EC 4.1.99.12). Catalysed by 3,4-dihydroxy 2-butanone 4-phosphate synthase: ribB (FY206_21025).
(6) 5-Amino-6-(1-D-ribitylamino)uracil + L-3,4-Dihydroxybutan-2-one 4-phosphate => 6,7-Dimethyl-8-(D-ribityl)lumazine. 5-Amino-6-(1-D-ribitylamino)uracil + L-3,4-Dihydroxybutan-2-one 4-phosphate <=> 6,7-Dimethyl-8-(D-ribityl)lumazine + 2 H2O + Orthophosphate (R04457, EC 2.5.1.78). Catalysed by 6,7-dimethyl-8-ribityllumazine synthase: ribE (FY206_06165).
(7) 6,7-Dimethyl-8-(D-ribityl)lumazine => Riboflavin. 2 6,7-Dimethyl-8-(D-ribityl)lumazine <=> Riboflavin + 5-Amino-6-(1-D-ribitylamino)uracil (R00066, EC 2.5.1.9). Catalysed by riboflavin synthase: FY206_10910.
(8) Riboflavin => FMN. ATP + Riboflavin <=> ADP + FMN (R00549, EC 2.7.1.26). Catalysed by riboflavin kinase / FMN adenylyltransferase: ribF (FY206_04015).
(9) FMN => FAD. ATP + FMN <=> Diphosphate + FAD (R00161, EC 2.7.7.2). Catalysed by riboflavin kinase / FMN adenylyltransferase: ribF.

Reaction sequence 4:
(1) Chorismate <=> Isochorismate (R01717, EC 5.4.4.2). Catalysed by menaquinone-specific isochorismate synthase: menF (FY206_17075).
(2) Isochorismate => 2-Succinyl-5-enolpyruvyl-6-hydroxy-3-cyclohexene-1-carboxylate. Isochorismate + 2-Oxoglutarate <=> 2-Succinyl-5-enolpyruvyl-6-hydroxy-3-cyclohexene-1-carboxylate + CO2 (R08165, EC 2.2.1.9). Catalysed by 2-succinyl-5-enolpyruvyl-6-hydroxy-3-cyclohexene-1-carboxylate synthase: menD (FY206_17070).
(3) 2-Succinyl-5-enolpyruvyl-6-hydroxy-3-cyclohexene-1-carboxylate => (1R,6R)-6-Hydroxy-2-succinylcyclohexa-2,4-diene-1-carboxylate. 2-Succinyl-5-enolpyruvyl-6-hydroxy-3-cyclohexene-1-carboxylate <=> (1R,6R)-6-Hydroxy-2-succinylcyclohexa-2,4-diene-1-carboxylate + Pyruvate (R08166, EC 4.2.99.20). Catalysed by 2-succinyl-6-hydroxy-2,4-cyclohexadiene-1-carboxylate synthase: menH (FY206_17065).
(4) (1R,6R)-6-Hydroxy-2-succinylcyclohexa-2,4-diene-1-carboxylate => 2-Succinylbenzoate. 2-Succinylbenzoate + H2O <=> (1R,6R)-6-Hydroxy-2-succinylcyclohexa-2,4-diene-1-carboxylate (R04031, EC 4.2.1.113). Catalysed by o-succinylbenzoate synthase: menC (FY206_17055).
(5) 2-Succinylbenzoate => 2-Succinylbenzoyl-CoA. ATP + 2-Succinylbenzoate + CoA <=> AMP + Diphosphate + 2-Succinylbenzoyl-CoA (R04030, EC 6.2.1.26). Catalysed by o-succinylbenzoate---CoA ligase: menE (FY206_17050).
(6) 2-Succinylbenzoyl-CoA => 1,4-Dihydroxy-2-naphthoyl-CoA. 2-Succinylbenzoyl-CoA <=> 1,4-Dihydroxy-2-naphthoyl-CoA + H2O (R07263, EC 4.1.3.36). Catalysed by naphthoate synthase: menB (FY206_17060).
(7) 1,4-Dihydroxy-2-naphthoyl-CoA => 1,4-Dihydroxy-2-naphthoate. 1,4-Dihydroxy-2-naphthoyl-CoA + H2O <=> 1,4-Dihydroxy-2-naphthoate + CoA (R07262, EC 3.1.2.28). Catalysed by 1,4-dihydroxy-2-naphthoyl-CoA hydrolase: menI (FY206_10690).
(8) 1,4-Dihydroxy-2-naphthoate + all-trans-Polyprenyl diphosphate => Demethylmenaquinol. all-trans-Polyprenyl diphosphate + 1,4-Dihydroxy-2-naphthoate <=> Demethylmenaquinol + Diphosphate + CO2 (R10757, EC 2.5.1.74). Catalysed by 1,4-dihydroxy-2-naphthoate polyprenyltransferase: menA (FY206_23980).
(9) Demethylmenaquinol => Menaquinol. Demethylmenaquinol + S-Adenosyl-L-methionine <=> Menaquinol + S-Adenosyl-L-homocysteine (R09736, EC 2.1.1.163). Catalysed by demethylmenaquinone methyltransferase / 2-methoxy-6-polyprenyl-1,4-benzoquinol methylase: ubiE (FY206_23460).

Reaction sequence 5:
(1) Chorismate <=> 4-Hydroxybenzoate. 4-Hydroxybenzoate + Pyruvate <=> Chorismate (R01302, EC 4.1.3.40). Catalysed by chorismate lyase: ubiC (FY206_01385).
(2) 4-Hydroxybenzoate + all-trans-Polyprenyl diphosphate => 4-Hydroxy-3-polyprenylbenzoate. all-trans-Polyprenyl diphosphate + 4-Hydroxybenzoate <=> 4-Hydroxy-3-polyprenylbenzoate + Diphosphate (R05000, EC 2.5.1.39). Catalysed by 4-hydroxybenzoate polyprenyltransferase: FY206_01390.
(3) 4-Hydroxy-3-polyprenylbenzoate => 2-Polyprenylphenol. 2-Polyprenylphenol + CO2 <=> 4-Hydroxy-3-polyprenylbenzoate (R04985, EC 4.1.1.98). Catalysed by 4-hydroxy-3-polyprenylbenzoate decarboxylase: ubiD (FY206_23420); flavin prenyltransferase: FY206_17300, FY206_19470.
(4) 2-Polyprenylphenol => 2-Polyprenyl-6-hydroxyphenol. 2-Polyprenylphenol + NADPH + H+ + Oxygen <=> 2-Polyprenyl-6-hydroxyphenol + NADP+ + H2O (R08768, EC 1.14.13.240). Catalysed by 2-polyprenylphenol 6-hydroxylase: ubiI (FY206_20320).
(5) 2-Polyprenyl-6-hydroxyphenol => 2-Polyprenyl-6-methoxyphenol. 2-Polyprenyl-6-hydroxyphenol + S-Adenosyl-L-methionine <=> 2-Polyprenyl-6-methoxyphenol + S-Adenosyl-L-homocysteine (R08769, EC 2.1.1.222). Catalysed by 2-polyprenyl-6-hydroxyphenyl methylase / 3-demethylubiquinone-9 3-methyltransferase: ubiG (FY206_16995).
(6) 2-Polyprenyl-6-methoxyphenol => 2-Methoxy-6-all-trans-polyprenyl-1,4-benzoquinol. 2-Polyprenyl-6-methoxyphenol + Oxygen <=> 2-Methoxy-6-all-trans-polyprenyl-1,4-benzoquinol + H2O (R12658, EC 1.14.13.-). Catalysed by 2-octaprenyl-6-methoxyphenol hydroxylase: ubiH (FY206_20325).
(7) 2-Methoxy-6-all-trans-polyprenyl-1,4-benzoquinol => 5-Methoxy-2-methyl-3-(all-trans-polyprenyl)benzene-1,4-diol. S-Adenosyl-L-methionine + 2-Methoxy-6-all-trans-polyprenyl-1,4-benzoquinol <=> S-Adenosyl-L-homocysteine + 5-Methoxy-2-methyl-3-(all-trans-polyprenyl)benzene-1,4-diol (R09737, EC 2.1.1.201). Catalysed by demethylmenaquinone methyltransferase / 2-methoxy-6-polyprenyl-1,4-benzoquinol methylase: ubiE.
(8) 5-Methoxy-2-methyl-3-(all-trans-polyprenyl)benzene-1,4-diol => 3-Demethylubiquinol. 5-Methoxy-2-methyl-3-(all-trans-polyprenyl)benzene-1,4-diol + Reduced acceptor + Oxygen <=> 3-Demethylubiquinol + Acceptor + H2O (R12067, EC 1.14.99.60). Catalysed by 3-demethoxyubiquinol 3-hydroxylase: ubiF (FY206_07460).
(9) 3-Demethylubiquinol => Ubiquinol. S-Adenosyl-L-methionine + 3-Demethylubiquinol <=> S-Adenosyl-L-homocysteine + Ubiquinol (R12657, EC 2.1.1.64). Catalysed by 2-polyprenyl-6-hydroxyphenyl methylase / 3-demethylubiquinone-9 3-methyltransferase: ubiG.

Reaction sequence 6 (genes listed for only part of it):
(1) GTP => Formamidopyrimidine nucleoside triphosphate. GTP + H2O <=> Formamidopyrimidine nucleoside triphosphate (R00428, EC 3.5.4.16). Catalysed by GTP cyclohydrolase IA: folE (FY206_16695).
(2) Formamidopyrimidine nucleoside triphosphate => 2,5-Diaminopyrimidine nucleoside triphosphate. Formamidopyrimidine nucleoside triphosphate + H2O <=> 2,5-Diaminopyrimidine nucleoside triphosphate + Formate (R05046, EC 3.5.4.16). Catalysed by GTP cyclohydrolase IA: folE.
(3) 2,5-Diaminopyrimidine nucleoside triphosphate <=> 2,5-Diamino-6-(5'-triphosphoryl-3',4'-trihydroxy-2'-oxopentyl)-amino-4-oxopyrimidine (R05048, EC 3.5.4.16). Catalysed by GTP cyclohydrolase IA: folE.
(4) 2,5-Diamino-6-(5'-triphosphoryl-3',4'-trihydroxy-2'-oxopentyl)-amino-4-oxopyrimidine => 7,8-Dihydroneopterin 3'-triphosphate. 7,8-Dihydroneopterin 3'-triphosphate + H2O <=> 2,5-Diamino-6-(5'-triphosphoryl-3',4'-trihydroxy-2'-oxopentyl)-amino-4-oxopyrimidine (R04639, EC 3.5.4.16). Catalysed by GTP cyclohydrolase IA: folE.
(5) 7,8-Dihydroneopterin 3'-triphosphate => Dihydroneopterin phosphate. 7,8-Dihydroneopterin 3'-triphosphate + H2O <=> Dihydroneopterin phosphate + Diphosphate (R04638, EC 3.6.1.67). Catalysed by dihydroneopterin triphosphate diphosphatase: nudB (FY206_14740).
(6) Dihydroneopterin phosphate => 7,8-Dihydroneopterin. Reaction R04621. No gene is listed for this step.
* Alternative to steps 5-6: 7,8-Dihydroneopterin 3'-triphosphate => 7,8-Dihydroneopterin. 7,8-Dihydroneopterin 3'-triphosphate + 3 H2O <=> 7,8-Dihydroneopterin + 3 Orthophosphate (R04620, EC 3.1.3.1). Catalysed by alkaline phosphatase: phoA (FY206_06000).
(7) 7,8-Dihydroneopterin => 6-(Hydroxymethyl)-7,8-dihydropterin. 7,8-Dihydroneopterin <=> Glycolaldehyde + 6-(Hydroxymethyl)-7,8-dihydropterin (R03504, EC 4.1.2.25). Catalysed by 7,8-dihydroneopterin aldolase/epimerase/oxygenase: folB (FY206_21065).
(8) 6-(Hydroxymethyl)-7,8-dihydropterin => 6-Hydroxymethyl-7,8-dihydropterin diphosphate. ATP + 6-(Hydroxymethyl)-7,8-dihydropterin <=> AMP + 6-Hydroxymethyl-7,8-dihydropterin diphosphate (R03503, EC 2.7.6.3). Catalysed by 2-amino-4-hydroxy-6-hydroxymethyldihydropteridine diphosphokinase: folK (FY206_04590).
(9) From the product of step 7: 6-(Hydroxymethyl)-7,8-dihydropterin => Dihydropteroate. 6-(Hydroxymethyl)-7,8-dihydropterin + 4-Aminobenzoate <=> Dihydropteroate + H2O (R03066, EC 2.5.1.15). Catalysed by dihydropteroate synthase: folP (FY206_21750).
(10) From the product of step 8: 6-Hydroxymethyl-7,8-dihydropterin diphosphate => Dihydropteroate. 6-Hydroxymethyl-7,8-dihydropterin diphosphate + 4-Aminobenzoate <=> Diphosphate + Dihydropteroate (R03067, EC 2.5.1.15). Catalysed by dihydropteroate synthase: folP.
(11) Dihydropteroate => Dihydrofolate. ATP + Dihydropteroate + L-Glutamate <=> ADP + Orthophosphate + Dihydrofolate (R02237, EC 6.3.2.12, 6.3.2.17). Catalysed by dihydrofolate synthase / folylpolyglutamate synthase: folC (FY206_17320).
(12) Dihydrofolate <=> Tetrahydrofolate. Tetrahydrofolate + NAD+ <=> Dihydrofolate + NADH + H+ (R00936, EC 1.5.1.3). Catalysed by dihydrofolate reductase: folA (FY206_04075). Alternatively: Tetrahydrofolate + NADP+ <=> Dihydrofolate + NADPH + H+ (R00939, EC 1.5.1.3). Catalysed by dihydrofolate reductase: folA.

Reaction sequence 7 (genes listed for only part of it):
(1) Sulfur-carrier protein => Adenylyl-[sulfur-carrier protein]. Sulfur-carrier protein + ATP <=> Adenylyl-[sulfur-carrier protein] + Diphosphate (R07459, EC 2.7.7.73). Catalysed by sulfur carrier protein ThiS adenylyltransferase: thiF (FY206_01185).
(2) Adenylyl-[sulfur-carrier protein] => Thiocarboxy-[sulfur-carrier protein]. [Enzyme]-S-sulfanylcysteine + Adenylyl-[sulfur-carrier protein] + Reduced acceptor <=> AMP + Thiocarboxy-[sulfur-carrier protein] + [Enzyme]-cysteine + Acceptor (R07461, EC 2.8.1.4). Catalysed by tRNA uracil 4-sulfurtransferase: thiI (FY206_06200).
(3) New starting compound: L-Tyrosine => Iminoglycine. L-Tyrosine + S-Adenosyl-L-methionine + Reduced acceptor <=> Iminoglycine + 4-Cresol + 5'-Deoxyadenosine + L-Methionine + Acceptor (R10246, EC 4.1.99.19). Catalysed by 2-iminoacetate synthase: thiH (FY206_01170).
(4) 1-Deoxy-D-xylulose 5-phosphate + Iminoglycine + Thiocarboxy-[sulfur-carrier protein] => 2-[(2R,5Z)-2-Carboxy-4-methylthiazol-5(2H)-ylidene]ethyl phosphate. 1-Deoxy-D-xylulose 5-phosphate + Iminoglycine + Thiocarboxy-[sulfur-carrier protein] <=> 2-[(2R,5Z)-2-Carboxy-4-methylthiazol-5(2H)-ylidene]ethyl phosphate + Sulfur-carrier protein + 2 H2O (R10247, EC 2.8.1.10). Catalysed by thiazole synthase: FY206_01175.
(5) 2-[(2R,5Z)-2-Carboxy-4-methylthiazol-5(2H)-ylidene]ethyl phosphate => 2-(2-Carboxy-4-methylthiazol-5-yl)ethyl phosphate. Reaction R09977. No gene is listed for this step.
(6) New starting compound: Aminoimidazole ribotide => 4-Amino-2-methyl-5-(phosphooxymethyl)pyrimidine. Aminoimidazole ribotide + S-Adenosyl-L-methionine <=> 4-Amino-2-methyl-5-(phosphooxymethyl)pyrimidine + 5'-Deoxyadenosine + L-Methionine + Formate + CO (R03472, EC 4.1.99.17). Catalysed by phosphomethylpyrimidine synthase: thiC (FY206_01195).
(7) 4-Amino-2-methyl-5-(phosphooxymethyl)pyrimidine => 4-Amino-5-hydroxymethyl-2-methylpyrimidine diphosphate. ATP + 4-Amino-2-methyl-5-(phosphooxymethyl)pyrimidine <=> ADP + 4-Amino-5-hydroxymethyl-2-methylpyrimidine diphosphate (R04509, EC 2.7.4.7). Catalysed by hydroxymethylpyrimidine/phosphomethylpyrimidine kinase: thiD (FY206_16430).
(8) 4-Amino-5-hydroxymethyl-2-methylpyrimidine diphosphate + 2-(2-Carboxy-4-methylthiazol-5-yl)ethyl phosphate => Thiamin monophosphate. 4-Amino-5-hydroxymethyl-2-methylpyrimidine diphosphate + 2-(2-Carboxy-4-methylthiazol-5-yl)ethyl phosphate <=> Thiamin monophosphate + Diphosphate + CO2 (R10712, EC 2.5.1.3). Catalysed by thiamine-phosphate pyrophosphorylase: thiE (FY206_01190).
(9) Thiamin monophosphate => Thiamin diphosphate. ATP + Thiamin monophosphate <=> ADP + Thiamin diphosphate (R00617, EC 2.7.4.16). Catalysed by thiamine-monophosphate kinase: thiL (FY206_06175).

Reaction sequence 8:
(1) L-Glutamyl-tRNA(Glu) => (S)-4-Amino-5-oxopentanoate. Reaction R04109 (hemA), as in step 2 of reaction sequence 1.
(2) (S)-4-Amino-5-oxopentanoate => 5-Aminolevulinate. Reaction R02272 (hemL), as in step 3 of reaction sequence 1.
(3) 5-Aminolevulinate => Porphobilinogen. Reaction R00036 (hemB), as in step 4 of reaction sequence 1.
(4) Porphobilinogen => Hydroxymethylbilane. Reaction R00084 (hemC), as in step 5 of reaction sequence 1.
(5) Hydroxymethylbilane => Uroporphyrinogen III. Reaction R03165 (hemD), as in step 6 of reaction sequence 1.
(6) Uroporphyrinogen III => Precorrin 2. 2 S-Adenosyl-L-methionine + Uroporphyrinogen III <=> 2 S-Adenosyl-L-homocysteine + Precorrin 2 (R03194, EC 2.1.1.107). Catalysed by uroporphyrin-III C-methyltransferase / precorrin-2 dehydrogenase / sirohydrochlorin ferrochelatase: cobA (FY206_19555), cobA (FY206_22700); uroporphyrin-III C-methyltransferase: hemX (FY206_23595).
(7) Precorrin 2 => Sirohydrochlorin. Precorrin 2 + NAD+ <=> Sirohydrochlorin + NADH + H+ (R03947, EC 1.3.1.76). Catalysed by uroporphyrin-III C-methyltransferase / precorrin-2 dehydrogenase / sirohydrochlorin ferrochelatase: cobA.
(8) Sirohydrochlorin => Siroheme. Siroheme + 2 H+ <=> Fe2+ + Sirohydrochlorin (R02864, EC 4.99.1.4). Catalysed by uroporphyrin-III C-methyltransferase / precorrin-2 dehydrogenase / sirohydrochlorin ferrochelatase: cobA.

Reaction sequence 9:
(1) Chorismate <=> 4-Hydroxybenzoate. Reaction R01302 (ubiC), as in step 1 of reaction sequence 5.
(2) 4-Hydroxybenzoate + all-trans-Polyprenyl diphosphate => 4-Hydroxy-3-polyprenylbenzoate. Reaction R05000 (FY206_01390), as in step 2 of reaction sequence 5.
(3) 4-Hydroxy-3-polyprenylbenzoate => 2-Polyprenylphenol. Reaction R04985 (ubiD, FY206_17300, FY206_19470), as in step 3 of reaction sequence 5.
(4) 2-Polyprenylphenol => 2-Polyprenyl-6-hydroxyphenol. 2-Polyprenylphenol + Prephenate + Acceptor <=> 2-Polyprenyl-6-hydroxyphenol + Phenylpyruvate + CO2 + Reduced acceptor (R13439, EC 1.97.1.15). Catalysed by 2-(all-trans-polyprenyl)phenol 6-hydroxylase (prephenate) UbiU: FY206_21655; 2-(all-trans-polyprenyl)phenol 6-hydroxylase (prephenate) UbiV: FY206_21660.
(5) 2-Polyprenyl-6-hydroxyphenol => 2-Polyprenyl-6-methoxyphenol. Reaction R08769 (ubiG), as in step 5 of reaction sequence 5.
(6) 2-Polyprenyl-6-methoxyphenol => 2-Methoxy-6-all-trans-polyprenyl-1,4-benzoquinol. 2-Polyprenyl-6-methoxyphenol + Prephenate + Acceptor <=> 2-Methoxy-6-all-trans-polyprenyl-1,4-benzoquinol + Phenylpyruvate + CO2 + Reduced acceptor (R13440, EC 1.97.1.15). Catalysed by 2-(all-trans-polyprenyl)phenol 6-hydroxylase (prephenate) UbiU: FY206_21655; 2-(all-trans-polyprenyl)phenol 6-hydroxylase (prephenate) UbiV: FY206_21660.
(7) 2-Methoxy-6-all-trans-polyprenyl-1,4-benzoquinol => 5-Methoxy-2-methyl-3-(all-trans-polyprenyl)benzene-1,4-diol. Reaction R09737 (ubiE), as in step 7 of reaction sequence 5.

This pathway is Biosynthesis of cofactors - Enterobacter chengduensis.
KEGG pathway echg01240
Class: Pathway map
